GCF_001423985 (apachecolab/GEM-Generation-Pipeline): Central Metabolism
Organism: an organism or community that the file does not name
3 reactions and 5 genes.
The model file names no subsystems; reactions are grouped by the subsystem or pathway that their identifiers have in BiGG, VMH, KEGG or MetaCyc, so a group may be only a fragment of its pathway.

- Butanoyl-CoA <-> Isobutyryl-CoA in the cytosol. Isobutyryl-CoA mutase (EC 5.4.99.13), encoded by WP_056070153.1.
- Acetoacetate + Succinyl-CoA <-> Acetoacetyl-CoA + Succinate in the cytosol. 3-oxoacid CoA-transferase (Succinyl-CoA: acetoacetate) (EC 2.8.3.5), encoded by WP_056067297.1.
- 2 H+ [periplasm] + Menaquinone 8 [cytosol] + Succinate [cytosol] -> Fumarate [cytosol] + 2 H+ [cytosol] + Menaquinol 8 [cytosol]. Fumarate reductase / succinate dehydrogenase (irreversible) (periplasmic, membrane potential dissipating), encoded by WP_056067614.1 and WP_056067617.1 and WP_056067622.1.